# Biosynthesis of amino acids - Variovorax xiamenensis
KEGG pathway vaw01230
Organism: Variovorax xiamenensis (Prokaryotes > Bacteria > Betaproteobacteria > Variovorax)
Genes are placed on KEGG's reference pathway by orthology. The organism may not use every step.
Only part of this genome's gene assignments is listed here.
Class: Pathway map

[Lysine biosynthesis, succinyl-DAP pathway, aspartate => lysine (module M00016, complete in this genome)]
Step 1: L-Aspartate => 4-Phospho-L-aspartate. Reaction R00480.
Step 2: 4-Phospho-L-aspartate => L-Aspartate 4-semialdehyde. L-Aspartate 4-semialdehyde + Orthophosphate + NADP+ <=> 4-Phospho-L-aspartate + NADPH + H+ (R02291, EC 1.2.1.11). Catalysed by aspartate-semialdehyde dehydrogenase: asd (SFB74_08800).
Step 3: L-Aspartate 4-semialdehyde => (2S,4S)-4-Hydroxy-2,3,4,5-tetrahydrodipicolinate. L-Aspartate 4-semialdehyde + Pyruvate <=> (2S,4S)-4-Hydroxy-2,3,4,5-tetrahydrodipicolinate + H2O (R10147, EC 4.3.3.7). Catalysed by 4-hydroxy-tetrahydrodipicolinate synthase: SFB74_26895.
Step 4: (2S,4S)-4-Hydroxy-2,3,4,5-tetrahydrodipicolinate => 2,3,4,5-Tetrahydrodipicolinate. 2,3,4,5-Tetrahydrodipicolinate + NAD+ + H2O <=> (2S,4S)-4-Hydroxy-2,3,4,5-tetrahydrodipicolinate + NADH + H+ (R04198, EC 1.17.1.8). Catalysed by 4-hydroxy-tetrahydrodipicolinate reductase: dapB (SFB74_02920). Alternatively: 2,3,4,5-Tetrahydrodipicolinate + NADP+ + H2O <=> (2S,4S)-4-Hydroxy-2,3,4,5-tetrahydrodipicolinate + NADPH + H+ (R04199, EC 1.17.1.8). Catalysed by 4-hydroxy-tetrahydrodipicolinate reductase: dapB.
Step 5: 2,3,4,5-Tetrahydrodipicolinate => N-Succinyl-2-L-amino-6-oxoheptanedioate. Succinyl-CoA + 2,3,4,5-Tetrahydrodipicolinate + H2O <=> CoA + N-Succinyl-2-L-amino-6-oxoheptanedioate (R04365, EC 2.3.1.117). Catalysed by 2,3,4,5-tetrahydropyridine-2,6-dicarboxylate N-succinyltransferase: dapD (SFB74_15670).
Step 6: N-Succinyl-2-L-amino-6-oxoheptanedioate => N-Succinyl-LL-2,6-diaminoheptanedioate. N-Succinyl-LL-2,6-diaminoheptanedioate + 2-Oxoglutarate <=> N-Succinyl-2-L-amino-6-oxoheptanedioate + L-Glutamate (R04475, EC 2.6.1.17). Catalysed by acetylornithine/N-succinyldiaminopimelate aminotransferase: SFB74_09030.
Step 7: N-Succinyl-LL-2,6-diaminoheptanedioate => LL-2,6-Diaminoheptanedioate. N-Succinyl-LL-2,6-diaminoheptanedioate + H2O <=> Succinate + LL-2,6-Diaminoheptanedioate (R02734, EC 3.5.1.18). Catalysed by succinyl-diaminopimelate desuccinylase: dapE (SFB74_15660).
Step 8: LL-2,6-Diaminoheptanedioate <=> meso-2,6-Diaminoheptanedioate (R02735, EC 5.1.1.7). Catalysed by diaminopimelate epimerase: dapF (SFB74_05270).
Step 9: meso-2,6-Diaminoheptanedioate => L-Lysine. meso-2,6-Diaminoheptanedioate <=> L-Lysine + CO2 (R00451, EC 4.1.1.20). Catalysed by diaminopimelate decarboxylase: lysA (SFB74_06930).

[Valine/isoleucine biosynthesis, pyruvate => valine / 2-oxobutanoate => isoleucine (module M00019, complete in this genome)]
Step 1: Pyruvate => (S)-2-Acetolactate. (S)-2-Acetolactate + CO2 <=> 2 Pyruvate (R00226, EC 2.2.1.6). Catalysed by acetolactate synthase I/III small subunit: ilvN (SFB74_14835).
Step 2: (S)-2-Acetolactate <=> 3-Hydroxy-3-methyl-2-oxobutanoic acid (R05071, EC 1.1.1.86). Catalysed by ketol-acid reductoisomerase: ilvC (SFB74_14845).
Step 3: 3-Hydroxy-3-methyl-2-oxobutanoic acid => (R)-2,3-Dihydroxy-3-methylbutanoate. (R)-2,3-Dihydroxy-3-methylbutanoate + NADP+ <=> 3-Hydroxy-3-methyl-2-oxobutanoic acid + NADPH + H+ (R04440, EC 1.1.1.86). Catalysed by ketol-acid reductoisomerase: ilvC.
- Alternative to steps 2-3: (S)-2-Acetolactate => (R)-2,3-Dihydroxy-3-methylbutanoate. (R)-2,3-Dihydroxy-3-methylbutanoate + NADP+ <=> (S)-2-Acetolactate + NADPH + H+ (R04439, EC 1.1.1.86). Catalysed by ketol-acid reductoisomerase: ilvC.
Step 4: (R)-2,3-Dihydroxy-3-methylbutanoate => 3-Methyl-2-oxobutanoic acid. (R)-2,3-Dihydroxy-3-methylbutanoate <=> 3-Methyl-2-oxobutanoic acid + H2O (R04441, EC 4.2.1.9). Catalysed by dihydroxy-acid dehydratase: ilvD (SFB74_01800), ilvD (SFB74_18205), ilvD (SFB74_19420).
Step 5: 3-Methyl-2-oxobutanoic acid <=> L-Valine. Reaction R01214.
Step 6: New starting compound: 2-Oxobutanoate => (S)-2-Aceto-2-hydroxybutanoate. Pyruvate + 2-Oxobutanoate <=> (S)-2-Aceto-2-hydroxybutanoate + CO2 (R08648, EC 2.2.1.6). Catalysed by acetolactate synthase I/III small subunit: ilvN.
Step 7: (S)-2-Aceto-2-hydroxybutanoate <=> (R)-3-Hydroxy-3-methyl-2-oxopentanoate (R05069, EC 1.1.1.86). Catalysed by ketol-acid reductoisomerase: ilvC.
Step 8: (R)-3-Hydroxy-3-methyl-2-oxopentanoate => (R)-2,3-Dihydroxy-3-methylpentanoate. (R)-2,3-Dihydroxy-3-methylpentanoate + NADP+ <=> (R)-3-Hydroxy-3-methyl-2-oxopentanoate + NADPH + H+ (R05068, EC 1.1.1.86). Catalysed by ketol-acid reductoisomerase: ilvC.
Step 9: (R)-2,3-Dihydroxy-3-methylpentanoate => (S)-3-Methyl-2-oxopentanoic acid. (R)-2,3-Dihydroxy-3-methylpentanoate <=> (S)-3-Methyl-2-oxopentanoic acid + H2O (R05070, EC 4.2.1.9). Catalysed by dihydroxy-acid dehydratase: ilvD.
Step 10: (S)-3-Methyl-2-oxopentanoic acid <=> L-Isoleucine. Reaction R02199.

[Shikimate pathway, phosphoenolpyruvate + erythrose-4P => chorismate (module M00022, complete in this genome)]
Step 1: Phosphoenolpyruvate + D-Erythrose 4-phosphate => 2-Dehydro-3-deoxy-D-arabino-heptonate 7-phosphate. Phosphoenolpyruvate + D-Erythrose 4-phosphate + H2O <=> 2-Dehydro-3-deoxy-D-arabino-heptonate 7-phosphate + Orthophosphate (R01826, EC 2.5.1.54). Catalysed by 3-deoxy-7-phosphoheptulonate synthase: SFB74_05500, SFB74_05935.
Step 2: 2-Dehydro-3-deoxy-D-arabino-heptonate 7-phosphate => 3-Dehydroquinate. 2-Dehydro-3-deoxy-D-arabino-heptonate 7-phosphate <=> 3-Dehydroquinate + Orthophosphate (R03083, EC 4.2.3.4). Catalysed by 3-dehydroquinate synthase: aroB (SFB74_06980).
Step 3: 3-Dehydroquinate => 3-Dehydroshikimate. 3-Dehydroquinate <=> 3-Dehydroshikimate + H2O (R03084, EC 4.2.1.10). Catalysed by 3-dehydroquinate dehydratase II: aroQ (SFB74_05030), aroQ (SFB74_22045).
Step 4: 3-Dehydroshikimate => Shikimate. Shikimate + NADP+ <=> 3-Dehydroshikimate + NADPH + H+ (R02413, EC 1.1.1.25). Catalysed by shikimate dehydrogenase: aroE (SFB74_05455).
Step 5: Shikimate => Shikimate 3-phosphate. Reaction R02412.
Step 6: Shikimate 3-phosphate => 5-O-(1-Carboxyvinyl)-3-phosphoshikimate. Reaction R03460.
Step 7: 5-O-(1-Carboxyvinyl)-3-phosphoshikimate => Chorismate. 5-O-(1-Carboxyvinyl)-3-phosphoshikimate <=> Chorismate + Orthophosphate (R01714, EC 4.2.3.5). Catalysed by chorismate synthase: aroC (SFB74_20455).

[Ornithine biosynthesis, glutamate => ornithine (module M00028, complete in this genome)]
Step 1: L-Glutamate => N-Acetyl-L-glutamate. Acetyl-CoA + L-Glutamate <=> CoA + N-Acetyl-L-glutamate (R00259, EC 2.3.1.1). Catalysed by amino-acid N-acetyltransferase: argA (SFB74_15685); N-acetylglutamate synthase: SFB74_00165.
Step 2: N-Acetyl-L-glutamate => N-Acetyl-L-glutamate 5-phosphate. ATP + N-Acetyl-L-glutamate <=> ADP + N-Acetyl-L-glutamate 5-phosphate (R02649, EC 2.7.2.8). Catalysed by acetylglutamate kinase: argB (SFB74_04585).
Step 3: N-Acetyl-L-glutamate 5-phosphate => N-Acetyl-L-glutamate 5-semialdehyde. N-Acetyl-L-glutamate 5-semialdehyde + Orthophosphate + NADP+ <=> N-Acetyl-L-glutamate 5-phosphate + NADPH + H+ (R03443, EC 1.2.1.38). Catalysed by N-acetyl-gamma-glutamyl-phosphate reductase: argC (SFB74_32430).
Step 4: N-Acetyl-L-glutamate 5-semialdehyde => N-Acetylornithine. N-Acetylornithine + 2-Oxoglutarate <=> N-Acetyl-L-glutamate 5-semialdehyde + L-Glutamate (R02283, EC 2.6.1.11). Catalysed by acetylornithine/N-succinyldiaminopimelate aminotransferase: SFB74_09030.
Step 5: N-Acetylornithine => L-Ornithine. N-Acetylornithine + H2O <=> Acetate + L-Ornithine (R00669, EC 3.5.1.16). Catalysed by acetylornithine deacetylase: argE (SFB74_02335), argE (SFB74_18590).

[Glycolysis, core module involving three-carbon compounds (module M00002, complete in this genome)]
Step 1: Glycerone phosphate <=> D-Glyceraldehyde 3-phosphate. D-Glyceraldehyde 3-phosphate <=> Glycerone phosphate (R01015, EC 5.3.1.1). Catalysed by triosephosphate isomerase (TIM): tpiA (SFB74_12030).
Step 2: D-Glyceraldehyde 3-phosphate <=> 3-Phospho-D-glyceroyl phosphate. D-Glyceraldehyde 3-phosphate + Orthophosphate + NAD+ <=> 3-Phospho-D-glyceroyl phosphate + NADH + H+ (R01061, EC 1.2.1.12). Catalysed by glyceraldehyde 3-phosphate dehydrogenase (phosphorylating): gap (SFB74_32810).
Step 3: 3-Phospho-D-glyceroyl phosphate <=> 3-Phospho-D-glycerate. Reaction R01512.
Step 4: 3-Phospho-D-glycerate <=> 2-Phospho-D-glycerate. 2-Phospho-D-glycerate <=> 3-Phospho-D-glycerate (R01518, EC 5.4.2.11). Catalysed by 2,3-bisphosphoglycerate-dependent phosphoglycerate mutase: gpmA (SFB74_26075).
Step 5: 2-Phospho-D-glycerate <=> Phosphoenolpyruvate. 2-Phospho-D-glycerate <=> Phosphoenolpyruvate + H2O (R00658, EC 4.2.1.11). Catalysed by enolase 1/2/3: eno (SFB74_21075).
Step 6: Phosphoenolpyruvate => Pyruvate. ATP + Pyruvate <=> ADP + Phosphoenolpyruvate (R00200, EC 2.7.1.40). Catalysed by pyruvate kinase: pyk (SFB74_28365), pyk (SFB74_31900).

[Pentose phosphate pathway, non-oxidative phase, fructose-6P => ribose-5P (module M00007, complete in this genome)]
Step 1: D-Fructose 6-phosphate + D-Glyceraldehyde 3-phosphate <=> D-Erythrose 4-phosphate + D-Xylulose 5-phosphate (R01067, EC 2.2.1.1). Catalysed by transketolase: SFB74_32815.
Step 2: D-Erythrose 4-phosphate + D-Fructose 6-phosphate <=> Sedoheptulose 7-phosphate + D-Glyceraldehyde 3-phosphate. Reaction R08575.
Step 3: Sedoheptulose 7-phosphate + D-Glyceraldehyde 3-phosphate <=> D-Ribose 5-phosphate + D-Xylulose 5-phosphate (R01641, EC 2.2.1.1). Catalysed by transketolase: SFB74_32815.
Step 4: D-Xylulose 5-phosphate <=> D-Ribulose 5-phosphate. D-Ribulose 5-phosphate <=> D-Xylulose 5-phosphate (R01529, EC 5.1.3.1). Catalysed by ribulose-phosphate 3-epimerase: rpe (SFB74_03505).
Step 5: D-Ribulose 5-phosphate <=> D-Ribose 5-phosphate. D-Ribose 5-phosphate <=> D-Ribulose 5-phosphate (R01056, EC 5.3.1.6). Catalysed by ribose 5-phosphate isomerase A: rpiA (SFB74_13735).

[Serine biosynthesis, glycerate-3P => serine (module M00020, complete in this genome)]
Step 1: 3-Phospho-D-glycerate <=> 3-Phosphonooxypyruvate. 3-Phospho-D-glycerate + NAD+ <=> 3-Phosphonooxypyruvate + NADH + H+ (R01513, EC 1.1.1.95). Catalysed by D-3-phosphoglycerate dehydrogenase / 2-oxoglutarate reductase: SFB74_16885.
Step 2: 3-Phosphonooxypyruvate <=> O-Phospho-L-serine. O-Phospho-L-serine + 2-Oxoglutarate <=> 3-Phosphonooxypyruvate + L-Glutamate (R04173, EC 2.6.1.52). Catalysed by phosphoserine aminotransferase: serC (SFB74_09870).
Step 3: O-Phospho-L-serine => L-Serine. O-Phospho-L-serine + H2O <=> L-Serine + Orthophosphate (R00582, EC 3.1.3.3). Catalysed by phosphoserine phosphatase: serB (SFB74_17925).

[Tryptophan biosynthesis, chorismate => tryptophan (module M00023, complete in this genome)]
Step 1: Chorismate => Anthranilate. Chorismate + Ammonia <=> Anthranilate + Pyruvate + H2O (R00985, EC 4.1.3.27). Catalysed by anthranilate synthase component I: trpE (SFB74_03860). Alternatively: Chorismate + L-Glutamine <=> Anthranilate + Pyruvate + L-Glutamate (R00986, EC 4.1.3.27). Catalysed by anthranilate synthase component I: trpE.
Step 2: Anthranilate => N-(5-Phospho-D-ribosyl)anthranilate. Reaction R01073.
Step 3: N-(5-Phospho-D-ribosyl)anthranilate => 1-(2-Carboxyphenylamino)-1-deoxy-D-ribulose 5-phosphate. Reaction R03509.
Step 4: 1-(2-Carboxyphenylamino)-1-deoxy-D-ribulose 5-phosphate => Indoleglycerol phosphate. Reaction R03508.
Step 5: Indoleglycerol phosphate => L-Tryptophan. L-Serine + Indoleglycerol phosphate <=> L-Tryptophan + D-Glyceraldehyde 3-phosphate + H2O (R02722, EC 4.2.1.20). Catalysed by tryptophan synthase alpha chain: trpA (SFB74_08775).

[Phenylalanine biosynthesis, chorismate => phenylpyruvate => phenylalanine (module M00024, complete in this genome)]
Step 1: Chorismate <=> Prephenate (R01715, EC 5.4.99.5). Catalysed by chorismate mutase / prephenate dehydratase: pheA (SFB74_09865).
Step 2: Prephenate => Phenylpyruvate. Prephenate <=> Phenylpyruvate + H2O + CO2 (R01373, EC 4.2.1.51). Catalysed by chorismate mutase / prephenate dehydratase: pheA.
Step 3: Phenylpyruvate => L-Phenylalanine. L-Phenylalanine + 2-Oxoglutarate <=> Phenylpyruvate + L-Glutamate (R00694, EC 2.6.1.1). Catalysed by aspartate aminotransferase: SFB74_02225.

[Arginine biosynthesis, ornithine => arginine (module M00844, complete in this genome)]
Step 1: Carbamoyl phosphate + L-Ornithine => L-Citrulline. Carbamoyl phosphate + L-Ornithine <=> Orthophosphate + L-Citrulline (R01398, EC 2.1.3.3). Catalysed by ornithine carbamoyltransferase: argF (SFB74_09025).
Step 2: L-Citrulline + L-Aspartate => N-(L-Arginino)succinate. ATP + L-Citrulline + L-Aspartate <=> AMP + Diphosphate + N-(L-Arginino)succinate (R01954, EC 6.3.4.5). Catalysed by argininosuccinate synthase: argG (SFB74_22595).
Step 3: N-(L-Arginino)succinate => L-Arginine + Fumarate. N-(L-Arginino)succinate <=> Fumarate + L-Arginine (R01086, EC 4.3.2.1). Catalysed by argininosuccinate lyase: argH (SFB74_08480).

[Cysteine biosynthesis, serine => cysteine (module M00021, complete in this genome)]
Step 1: L-Serine => O-Acetyl-L-serine. L-Serine + Acetyl-CoA <=> O-Acetyl-L-serine + CoA (R00586, EC 2.3.1.30). Catalysed by serine O-acetyltransferase: cysE (SFB74_11705), epsC (SFB74_15355).
Step 2: O-Acetyl-L-serine + Hydrogen sulfide => L-Cysteine. O-Acetyl-L-serine + Hydrogen sulfide <=> L-Cysteine + Acetate (R00897, EC 2.5.1.47). Catalysed by cysteine synthase: cysK (SFB74_04945).

[Citrate cycle, first carbon oxidation, oxaloacetate => 2-oxoglutarate (module M00010, complete in this genome)]
Step 1: Oxaloacetate + Acetyl-CoA => Citrate. Citrate + CoA <=> Acetyl-CoA + H2O + Oxaloacetate (R00351, EC 2.3.3.5). Catalysed by 2-methylcitrate synthase: prpC (SFB74_26950).
Step 2: Citrate => Isocitrate. Reaction R01325 then R01900 or R01324.
Step 3: Isocitrate => 2-Oxoglutarate. Isocitrate + NAD+ <=> 2-Oxoglutarate + CO2 + NADH + H+ (R00709, EC 1.1.1.41). Catalysed by isocitrate dehydrogenase (NAD+): SFB74_25960.

[Proline biosynthesis, glutamate => proline (module M00015, complete in this genome)]
Step 1: L-Glutamate => L-Glutamyl 5-phosphate. ATP + L-Glutamate <=> ADP + L-Glutamyl 5-phosphate (R00239, EC 2.7.2.11). Catalysed by glutamate 5-kinase: proB (SFB74_26345).
Step 2: L-Glutamyl 5-phosphate => L-Glutamate 5-semialdehyde. Reaction R03313.
Step 3: L-Glutamate 5-semialdehyde => (S)-1-Pyrroline-5-carboxylate. L-Glutamate 5-semialdehyde <=> (S)-1-Pyrroline-5-carboxylate + H2O (R03314). Non-enzymatic.
Step 4: (S)-1-Pyrroline-5-carboxylate => L-Proline. L-Proline + NADP+ <=> (S)-1-Pyrroline-5-carboxylate + NADPH + H+ (R01251, EC 1.5.1.2). Catalysed by pyrroline-5-carboxylate reductase: proC (SFB74_31630).

[Threonine biosynthesis, aspartate => homoserine => threonine (module M00018, partly present)]
Step 1: L-Aspartate => 4-Phospho-L-aspartate. Reaction R00480.
Step 2: 4-Phospho-L-aspartate => L-Aspartate 4-semialdehyde. Reaction R02291 (asd), as in step 2 of module M00016.
Step 3: L-Aspartate 4-semialdehyde => L-Homoserine. Reaction R01773 or R01775.
Step 4: L-Homoserine => O-Phospho-L-homoserine. ATP + L-Homoserine <=> ADP + O-Phospho-L-homoserine (R01771, EC 2.7.1.39). Catalysed by homoserine kinase type II: SFB74_09470.
Step 5: O-Phospho-L-homoserine => L-Threonine. O-Phospho-L-homoserine + H2O <=> L-Threonine + Orthophosphate (R01466, EC 4.2.3.1). Catalysed by threonine synthase: thrC (SFB74_21315).

[Isoleucine biosynthesis, pyruvate => 2-oxobutanoate (module M00535, partly present)]
Step 1: Pyruvate => (R)-2-Methylmalate. Reaction R07399.
Step 2: (R)-2-Methylmalate => 2-Methylmaleate. (R)-2-Methylmalate <=> 2-Methylmaleate + H2O (R03896, EC 4.2.1.35). Catalysed by 3-isopropylmalate/(R)-2-methylmalate dehydratase large subunit: leuC (SFB74_06140), leuC (SFB74_08815); 3-isopropylmalate/(R)-2-methylmalate dehydratase small subunit: leuD (SFB74_06135), leuD (SFB74_08810).
Step 3: 2-Methylmaleate => D-erythro-3-Methylmalate. 2-Methylmaleate + H2O <=> D-erythro-3-Methylmalate (R03898, EC 4.2.1.35). Catalysed by 3-isopropylmalate/(R)-2-methylmalate dehydratase large subunit: leuC; 3-isopropylmalate/(R)-2-methylmalate dehydratase small subunit: leuD.
Step 4: D-erythro-3-Methylmalate => 2-Oxobutanoate. 2-Oxobutanoate + CO2 + NADH + H+ <=> D-erythro-3-Methylmalate + NAD+ (R00994, EC 1.1.1.85). Catalysed by 3-isopropylmalate dehydrogenase: leuB (SFB74_08805).

[Further reactions]
- L-Homocysteine => L-Methionine. 5-Methyltetrahydrofolate + L-Homocysteine <=> Tetrahydrofolate + L-Methionine (R00946, EC 2.1.1.13). Catalysed by 5-methyltetrahydrofolate--homocysteine methyltransferase: metH (SFB74_01285).
- L-Homocysteine => L-Methionine. 5-Methyltetrahydropteroyltri-L-glutamate + L-Homocysteine <=> Tetrahydropteroyltri-L-glutamate + L-Methionine (R04405, EC 2.1.1.14). Catalysed by 5-methyltetrahydropteroyltriglutamate--homocysteine methyltransferase: metE (SFB74_19775).
- N-Acetyl-L-citrulline => L-Citrulline. N-Acetyl-L-citrulline + H2O <=> Acetate + L-Citrulline (R09107, EC 3.5.1.16). Catalysed by acetylornithine deacetylase: argE.
- L-Methionine => S-Adenosyl-L-methionine. Orthophosphate + Diphosphate + S-Adenosyl-L-methionine <=> ATP + L-Methionine + H2O (R00177, EC 2.5.1.6). Catalysed by S-adenosylmethionine synthetase: metK (SFB74_06880).
- L-Arginine => L-Ornithine + Urea. L-Arginine + H2O <=> L-Ornithine + Urea (R00551, EC 3.5.3.1). Catalysed by arginase: rocF (SFB74_29865).
- D-Fructose 1,6-bisphosphate <=> D-Glyceraldehyde 3-phosphate. D-Fructose 1,6-bisphosphate <=> Glycerone phosphate + D-Glyceraldehyde 3-phosphate (R01068, EC 4.1.2.13). Catalysed by fructose-bisphosphate aldolase, class II: fba (SFB74_31880).
- 3-(4-Hydroxyphenyl)pyruvate => L-Tyrosine. L-Tyrosine + 2-Oxoglutarate <=> 3-(4-Hydroxyphenyl)pyruvate + L-Glutamate (R00734, EC 2.6.1.1). Catalysed by aspartate aminotransferase: SFB74_02225.
- L-Arogenate => L-Phenylalanine. L-Arogenate <=> L-Phenylalanine + H2O + CO2 (R00691, EC 4.2.1.51). Catalysed by chorismate mutase / prephenate dehydratase: pheA.
- 5-Phospho-alpha-D-ribose 1-diphosphate => 1-(5-Phospho-D-ribosyl)-ATP. 1-(5-Phospho-D-ribosyl)-ATP + Diphosphate <=> ATP + 5-Phospho-alpha-D-ribose 1-diphosphate (R01071, EC 2.4.2.17). Catalysed by ATP phosphoribosyltransferase: hisG (SFB74_07070).
- Phosphoribosyl-AMP => 5-(5-Phospho-D-ribosylaminoformimino)-1-(5-phosphoribosyl)-imidazole-4-carboxamide. Phosphoribosyl-AMP + H2O <=> 5-(5-Phospho-D-ribosylaminoformimino)-1-(5-phosphoribosyl)-imidazole-4-carboxamide (R04037, EC 3.5.4.19). Catalysed by phosphoribosyl-AMP cyclohydrolase: hisI (SFB74_07135).
- N-(5'-Phospho-D-1'-ribulosylformimino)-5-amino-1-(5''-phospho-D-ribosyl)-4-imidazolecarboxamide => D-erythro-1-(Imidazol-4-yl)glycerol 3-phosphate. N-(5'-Phospho-D-1'-ribulosylformimino)-5-amino-1-(5''-phospho-D-ribosyl)-4-imidazolecarboxamide + L-Glutamine <=> D-erythro-1-(Imidazol-4-yl)glycerol 3-phosphate + 1-(5'-Phosphoribosyl)-5-amino-4-imidazolecarboxamide + L-Glutamate (R04558, EC 4.3.2.10). Catalysed by imidazole glycerol-phosphate synthase subunit HisF: hisF (SFB74_07130); imidazole glycerol-phosphate synthase subunit HisH: hisH (SFB74_07100).
- L-Histidinol phosphate => L-Histidinol. L-Histidinol phosphate + H2O <=> L-Histidinol + Orthophosphate (R03013, EC 3.1.3.15). Catalysed by histidinol-phosphatase: hisN (SFB74_05715).
- alpha-Isopropylmalate => (2R,3S)-3-Isopropylmalate. (2R,3S)-3-Isopropylmalate <=> alpha-Isopropylmalate (R10170, EC 4.2.1.33). Catalysed by 3-isopropylmalate/(R)-2-methylmalate dehydratase large subunit: leuC; 3-isopropylmalate/(R)-2-methylmalate dehydratase small subunit: leuD.
- (2R,3S)-3-Isopropylmalate => 4-Methyl-2-oxopentanoate. (2R,3S)-3-Isopropylmalate + NAD+ <=> 4-Methyl-2-oxopentanoate + CO2 + NADH + H+ (R10052, EC 1.1.1.85). Catalysed by 3-isopropylmalate dehydrogenase: leuB.
- L-Aspartate <=> Oxaloacetate. L-Aspartate + 2-Oxoglutarate <=> Oxaloacetate + L-Glutamate (R00355, EC 2.6.1.1). Catalysed by aspartate aminotransferase: SFB74_02225.
- L-Aspartate => L-Alanine. L-Aspartate <=> L-Alanine + CO2 (R00397, EC 4.1.1.12). Catalysed by aspartate 4-decarboxylase: SFB74_20440.
- L-Glutamate => L-Glutamine. ATP + L-Glutamate + Ammonia <=> ADP + Orthophosphate + L-Glutamine (R00253, EC 6.3.1.2). Catalysed by glutamine synthetase: SFB74_01070.
- L-Glutamine => L-Glutamate. 2 L-Glutamate + NADP+ <=> L-Glutamine + 2-Oxoglutarate + NADPH + H+ (R00114, EC 1.4.1.13). Catalysed by glutamate synthase (NADPH) large chain: SFB74_07010.
- L-Threonine <=> Glycine. L-Threonine <=> Glycine + Acetaldehyde (R00751, EC 4.1.2.48). Catalysed by threonine aldolase: ltaE (SFB74_03875).
- (S)-1-Pyrroline-5-carboxylate => L-Proline. L-Proline + NAD+ <=> (S)-1-Pyrroline-5-carboxylate + NADH + H+ (R01248, EC 1.5.1.2). Catalysed by pyrroline-5-carboxylate reductase: proC.
- O-Phospho-L-serine => L-Cysteine. O-Phospho-L-serine + Hydrogen sulfide <=> L-Cysteine + Orthophosphate (R07274, EC 2.5.1.47). Catalysed by cysteine synthase: cysK.
- L-Phenylalanine => L-Tyrosine. Tetrahydrobiopterin + L-Phenylalanine + Oxygen <=> Dihydrobiopterin + L-Tyrosine + H2O (R01795, EC 1.14.16.1). Catalysed by phenylalanine-4-hydroxylase: phhA (SFB74_29600).
- O-Acetyl-L-serine => S-Sulfo-L-cysteine. O-Acetyl-L-serine + Thiosulfate <=> S-Sulfo-L-cysteine + Acetate (R03132, EC 2.5.1.144). Catalysed by S-sulfo-L-cysteine synthase (O-acetyl-L-serine-dependent): cysM (SFB74_07950).
- L-Histidinol => L-Histidine. L-Histidinol + 2 NAD+ + H2O <=> L-Histidine + 2 NADH + 2 H+ (R01158, EC 1.1.1.23). Catalysed by histidinol dehydrogenase: hisD (SFB74_07075).

[Modules complete in this genome]
- Valine/isoleucine biosynthesis, pyruvate => valine / 2-oxobutanoate => isoleucine (M00019)
- Serine biosynthesis, glycerate-3P => serine (M00020)
- Cysteine biosynthesis, serine => cysteine (M00021)
- Shikimate pathway, phosphoenolpyruvate + erythrose-4P => chorismate (M00022)
- Tryptophan biosynthesis, chorismate => tryptophan (M00023)
- Phenylalanine biosynthesis, chorismate => phenylpyruvate => phenylalanine (M00024)
- Tyrosine biosynthesis, chorismate => HPP => tyrosine (M00025)
- Histidine biosynthesis, PRPP => histidine (M00026)
- Ornithine biosynthesis, glutamate => ornithine (M00028)
- Citrate cycle, first carbon oxidation, oxaloacetate => 2-oxoglutarate (M00010)
- Glycolysis, core module involving three-carbon compounds (M00002)
- Pentose phosphate pathway, non-oxidative phase, fructose-6P => ribose-5P (M00007)
- Proline biosynthesis, glutamate => proline (M00015)
- Lysine biosynthesis, succinyl-DAP pathway, aspartate => lysine (M00016)
- Isoleucine biosynthesis, threonine => 2-oxobutanoate => isoleucine (M00570)
- Leucine biosynthesis, 2-oxoisovalerate => 2-oxoisocaproate (M00432)
- Arginine biosynthesis, ornithine => arginine (M00844)
